Genome-scale model of Yarrowia lipolytica W29 (yhong075-sketch/iyali26_gem): Fatty acid metabolism
Organism: Yarrowia lipolytica
32 reactions and 13 genes.

1. carnitine O-acetyltransferase, EC 2.3.1.7
   acetyl-CoA + (R)-carnitine ⇌ coenzyme A + O-acetylcarnitine  (cytoplasm)
   Genes: YALI1_F28064g [YALI1F28064g]

2. carnitine O-acetyltransferase, EC 2.3.1.7
   coenzyme A + O-acetylcarnitine ⇌ acetyl-CoA + (R)-carnitine  (mitochondria)
   Genes: YALI1_B13948g [YALI1B13948g]

3. fatty acid oxidation (C18:2), EC 1.1.1.n12, 1.3.3.6, 2.3.1.16, 4.2.1.119
   8 NAD + 8 coenzyme A + 6 oxygen + 8 H2O + octadec-9-ynoyl-CoA → 8 H+_p+1 + 8 NADH + 9 acetyl-CoA + 6 hydrogen peroxide  (peroxisome)
   Genes: YALI1_C32886g [YALI1C32886g] or COBRAProtein99 [YALI1D32754g] or COBRAProtein305 [YALI1E07899g] or YALI1_E32603g [YALI1E32603g] or COBRAProtein307 [YALI1E38912g] or (COBRAProtein308 [YALI1F14495g] and YALI1_E22238g [YALI1E22238g] and YALI1_E18441g [YALI1E18441g] and YALI1_F29301g [YALI1F29301g])

4. 3-hydroxyacyl-CoA dehydrogenase (3-oxotetradecanoyl-CoA), EC 1.1.1.n12, 4.2.1.119
   (R)-3-hydroxytetradecanoyl-CoA + NAD ⇌ 3-oxotetradecanoyl-CoA + H+_p+1 + NADH  (peroxisome)
   Genes: YALI1_E18441g [YALI1E18441g]

5. acetyl-CoA C-acyltransferase (lauroyl-CoA), EC 2.3.1.16
   3-oxotetradecanoyl-CoA + coenzyme A → acetyl-CoA + lauroyl-CoA  (peroxisome)
   Genes: YALI1_E22238g [YALI1E22238g]

6. carnitine O-acetyltransferase, EC 2.3.1.7
   acetyl-CoA + (R)-carnitine ⇌ coenzyme A + O-acetylcarnitine  (peroxisome)
   Genes: YALI1_B13948g [YALI1B13948g]

7. peroxisomal acyl-CoA thioesterase, EC 3.1.2.2, 3.1.2.-
   lauroyl-CoA + H2O → coenzyme A + laurate  (peroxisome)
   Genes: YALI1_F19697g [YALI1F19697g]

8. acetyl-CoA C-acyltransferase (myristoyl-CoA), EC 2.3.1.16
   coenzyme A + 3-oxopalmitoyl-CoA + 4 H+_p+1 → acetyl-CoA + myristoyl-CoA  (peroxisome)
   Genes: YALI1_E22238g [YALI1E22238g]

9. peroxisomal acyl-CoA thioesterase, EC 3.1.2.2, 3.1.2.-
   myristoyl-CoA + H2O → coenzyme A + myristate  (peroxisome)
   Genes: YALI1_F19697g [YALI1F19697g]

10. 2-enoyl-CoA hydratase (3-hydroxydecanoyl-CoA), EC 4.2.1.17, 1.1.1.n12, 4.2.1.119
   trans-dec-2-enoyl-CoA + H2O + 4 H+_p+1 → (R)-3-hydroxydecanoyl-CoA  (peroxisome)
   Genes: YALI1_E18441g [YALI1E18441g]

11. 3-hydroxyacyl-CoA dehydrogenase (3-oxodecanoyl-CoA), EC 1.1.1.n12, 4.2.1.119
   NAD + (R)-3-hydroxydecanoyl-CoA ⇌ NADH + 3-oxodecanoyl-CoA  (peroxisome)
   Genes: YALI1_E18441g [YALI1E18441g]

12. acetyl-CoA C-acyltransferase (octanoyl-CoA), EC 2.3.1.16
   coenzyme A + 3-oxodecanoyl-CoA → acetyl-CoA + octanoyl-CoA  (peroxisome)
   Genes: YALI1_E22238g [YALI1E22238g]

13. peroxisomal acyl-CoA thioesterase, EC 3.1.2.2, 3.1.2.-
   octanoyl-CoA + H2O → coenzyme A + octanoate  (peroxisome)
   Genes: YALI1_F19697g [YALI1F19697g]

14. 2-enoyl-CoA hydratase (3-hydroxydodecanoyl-CoA), EC 4.2.1.17, 1.1.1.n12, 4.2.1.119
   trans-dodec-2-enoyl-CoA + H2O + 4 H+_p+1 → (R)-3-hydroxylauroyl-CoA  (peroxisome)
   Genes: YALI1_E18441g [YALI1E18441g]

15. 3-hydroxyacyl-CoA dehydrogenase (3-oxododecanoyl-CoA), EC 1.1.1.n12, 4.2.1.119
   NAD + (R)-3-hydroxylauroyl-CoA ⇌ NADH + 3-oxolauroyl-CoA  (peroxisome)
   Genes: YALI1_E18441g [YALI1E18441g]

16. acetyl-CoA C-acyltransferase (decanoyl-CoA), EC 2.3.1.16
   coenzyme A + 3-oxolauroyl-CoA → acetyl-CoA + decanoyl-CoA  (peroxisome)
   Genes: YALI1_E22238g [YALI1E22238g]

17. peroxisomal acyl-CoA thioesterase, EC 3.1.2.2, 3.1.2.-
   decanoyl-CoA + H2O → coenzyme A + decanoate  (peroxisome)
   Genes: YALI1_F19697g [YALI1F19697g]

18. 3-hydroxyacyl-CoA dehydrogenase (3-oxohexadecanoyl-CoA), EC 1.1.1.n12, 4.2.1.119
   NAD + (R)-3-hydroxypalmitoyl-CoA ⇌ H+_p+1 + NADH + 3-oxopalmitoyl-CoA  (peroxisome)
   Genes: YALI1_E18441g [YALI1E18441g]

19. 3-hydroxyacyl-CoA dehydrogenase (3-oxooctadecanoyl-CoA), EC 1.1.1.n12, 4.2.1.119
   NAD + (R)-3-hydroxyoctadecanoyl-CoA ⇌ H+_p+1 + NADH + 3-oxooctadecanoyl-CoA  (peroxisome)
   Genes: YALI1_E18441g [YALI1E18441g]

20. fatty-acid--CoA ligase (butyrate), EC 6.2.1.3
   coenzyme A + ATP + butyrate + H+_p+1 → AMP + diphosphate + butanoyl-CoA  (peroxisome)
   Genes: YALI1_E19172g [YALI1E19172g]

21. peroxisomal acyl-CoA thioesterase (4:0), EC 3.1.2.2
   H2O + butanoyl-CoA → H+_p+1 + coenzyme A + butyrate  (peroxisome)
   Genes: YALI1_F19697g [YALI1F19697g]

22. acyl-CoA synthetase (hexanoate)
   coenzyme A + ATP + hexanoate + H+_p+1 → AMP + diphosphate + hexanoyl-CoA  (peroxisome)
   Genes: YALI1_E19172g [YALI1E19172g]

23. peroxisomal acyl-CoA thioesterase (6:0), EC 3.1.2.2
   H2O + hexanoyl-CoA → H+_p+1 + coenzyme A + hexanoate  (peroxisome)
   Genes: YALI1_F19697g [YALI1F19697g]

24. peroxisomal acyl-CoA thioesterase, EC 3.1.2.2, 3.1.2.-
   palmitoyl-CoA + H2O → coenzyme A + palmitate  (peroxisome)
   Genes: YALI1_F19697g [YALI1F19697g]

25. peroxisomal acyl-CoA thioesterase, EC 3.1.2.2, 3.1.2.-
   stearoyl-CoA + H2O → coenzyme A + stearate  (peroxisome)
   Genes: YALI1_F19697g [YALI1F19697g]

26. peroxisomal acyl-CoA thioesterase (16:1), EC 3.1.2.2
   H2O + palmitoleoyl-CoA → coenzyme A + palmitoleate  (peroxisome)
   Genes: YALI1_F19697g [YALI1F19697g]

27. peroxisomal acyl-CoA thioesterase (18:1), EC 3.1.2.2
   H2O + oleoyl-CoA → coenzyme A + oleate  (peroxisome)
   Genes: YALI1_F19697g [YALI1F19697g]

28. 2-enoyl-CoA hydratase (3-hydroxytetradecanoyl-CoA), EC 4.2.1.17, 1.1.1.n12, 4.2.1.119
   trans-tetradec-2-enoyl-CoA + H2O → (R)-3-hydroxytetradecanoyl-CoA  (peroxisome)
   Genes: YALI1_E18441g [YALI1E18441g]

29. 2-enoyl-CoA hydratase (3-hydroxyhexadecanoyl-CoA), EC 4.2.1.17, 1.1.1.n12, 4.2.1.119
   hexadec-2-enoyl-CoA + H2O → (R)-3-hydroxypalmitoyl-CoA  (peroxisome)
   Genes: YALI1_E18441g [YALI1E18441g]

30. 2-enoyl-CoA hydratase (3-hydroxyoctadecanoyl-CoA), EC 4.2.1.17, 1.1.1.n12, 4.2.1.119
   trans-octadec-2-enoyl-CoA + H2O → (R)-3-hydroxyoctadecanoyl-CoA  (peroxisome)
   Genes: YALI1_E18441g [YALI1E18441g]

31. 2-enoyl-CoA hydratase (3-hydroxyhexacosanoyl-CoA), EC 4.2.1.17, 1.1.1.n12, 4.2.1.119
   trans-hexacos-2-enoyl-CoA + H2O → (R)-3-hydroxyhexacosanoyl-CoA  (peroxisome)
   Genes: YALI1_E18441g [YALI1E18441g]

32. peroxisomal acyl-CoA thioesterase (18:2), EC 3.1.2.2
   H2O + linoleoyl-CoA → coenzyme A + linoleate  (peroxisome)
   Genes: YALI1_F19697g [YALI1F19697g]